# Metabolic pathways - Elusimicrobium minutum (part 2 of 4)
KEGG pathway emi01100
Organism: Elusimicrobium minutum (Prokaryotes > Bacteria > Elusimicrobiota > Elusimicrobium)
The steps and any description are KEGG's general ones. This genome's genes are matched to them by orthology.

## De novo purine biosynthesis, PRPP + glutamine => IMP (module M00048, partly present)
Step 10: 1-(5'-Phosphoribosyl)-5-amino-4-imidazolecarboxamide <=> 1-(5'-Phosphoribosyl)-5-formamido-4-imidazolecarboxamide. 10-Formyltetrahydrofolate + 1-(5'-Phosphoribosyl)-5-amino-4-imidazolecarboxamide <=> Tetrahydrofolate + 1-(5'-Phosphoribosyl)-5-formamido-4-imidazolecarboxamide (R04560, EC 2.1.2.3). Catalysed by phosphoribosylaminoimidazolecarboxamide formyltransferase / IMP cyclohydrolase: Emin_0523.
Step 11: 1-(5'-Phosphoribosyl)-5-formamido-4-imidazolecarboxamide <=> IMP. IMP + H2O <=> 1-(5'-Phosphoribosyl)-5-formamido-4-imidazolecarboxamide (R01127, EC 3.5.4.10). Catalysed by phosphoribosylaminoimidazolecarboxamide formyltransferase / IMP cyclohydrolase: Emin_0523.

## Tetrahydrofolate biosynthesis, GTP => THF (module M00126, partly present)
Step 1: GTP <=> Formamidopyrimidine nucleoside triphosphate. Reaction R00428 (Emin_0634), as in step 1 of module M00988.
Step 2: Formamidopyrimidine nucleoside triphosphate <=> 2,5-Diaminopyrimidine nucleoside triphosphate. Reaction R05046 (Emin_0634), as in step 2 of module M00988.
Step 3: 2,5-Diaminopyrimidine nucleoside triphosphate <=> 2,5-Diamino-6-(5'-triphosphoryl-3',4'-trihydroxy-2'-oxopentyl)-amino-4-oxopyrimidine. Reaction R05048 (Emin_0634), as in step 3 of module M00988.
Step 4: 2,5-Diamino-6-(5'-triphosphoryl-3',4'-trihydroxy-2'-oxopentyl)-amino-4-oxopyrimidine <=> 7,8-Dihydroneopterin 3'-triphosphate. Reaction R04639 (Emin_0634), as in step 4 of module M00988.
Step 5: 7,8-Dihydroneopterin 3'-triphosphate <=> Dihydroneopterin phosphate. Reaction R04638. No gene is listed for this step.
Step 6: Dihydroneopterin phosphate <=> 7,8-Dihydroneopterin. Reaction R04621. No gene is listed for this step.
  Alternative to steps 5-6: 7,8-Dihydroneopterin 3'-triphosphate <=> 7,8-Dihydroneopterin. 7,8-Dihydroneopterin 3'-triphosphate + 3 H2O <=> 7,8-Dihydroneopterin + 3 Orthophosphate (R04620, EC 3.1.3.1). Catalysed by alkaline phosphatase: Emin_1220.
Step 7: 7,8-Dihydroneopterin <=> 6-(Hydroxymethyl)-7,8-dihydropterin. Reaction R03504. No gene is listed for this step.
Step 8: 6-(Hydroxymethyl)-7,8-dihydropterin <=> 6-Hydroxymethyl-7,8-dihydropterin diphosphate. ATP + 6-(Hydroxymethyl)-7,8-dihydropterin <=> AMP + 6-Hydroxymethyl-7,8-dihydropterin diphosphate (R03503, EC 2.7.6.3). Catalysed by 2-amino-4-hydroxy-6-hydroxymethyldihydropteridine diphosphokinase: Emin_0762.
Step 9: From the product of step 7: 6-(Hydroxymethyl)-7,8-dihydropterin <=> Dihydropteroate. 6-(Hydroxymethyl)-7,8-dihydropterin + 4-Aminobenzoate <=> Dihydropteroate + H2O (R03066, EC 2.5.1.15). Catalysed by dihydropteroate synthase: Emin_0633.
Step 10: From the product of step 8: 6-Hydroxymethyl-7,8-dihydropterin diphosphate <=> Dihydropteroate. 6-Hydroxymethyl-7,8-dihydropterin diphosphate + 4-Aminobenzoate <=> Diphosphate + Dihydropteroate (R03067, EC 2.5.1.15). Catalysed by dihydropteroate synthase: Emin_0633.
Step 11: Dihydropteroate <=> Dihydrofolate. ATP + Dihydropteroate + L-Glutamate <=> ADP + Orthophosphate + Dihydrofolate (R02237, EC 6.3.2.12, 6.3.2.17). Catalysed by dihydrofolate synthase / folylpolyglutamate synthase: Emin_1092.
Step 12: Dihydrofolate <=> Tetrahydrofolate. Reaction R00936 or R00939. No gene is listed for this step.

## Reductive pentose phosphate cycle (Calvin cycle) (module M00165, partly present)
Step 1: CO2 + D-Ribulose 1,5-bisphosphate <=> 3-Phospho-D-glycerate. Reaction R00024. No gene is listed for this step.
Step 2: 3-Phospho-D-glycerate <=> 3-Phospho-D-glyceroyl phosphate. Reaction R01512 (Emin_0616), as in step 7 of module M00001.
Step 3: 3-Phospho-D-glyceroyl phosphate <=> D-Glyceraldehyde 3-phosphate. Reaction R01061 (Emin_0618), as in step 6 of module M00001.
Step 4: D-Glyceraldehyde 3-phosphate <=> Glycerone phosphate. Reaction R01015 (Emin_0151), as in step 5 of module M00001.
Step 5: D-Glyceraldehyde 3-phosphate + Glycerone phosphate <=> D-Fructose 1,6-bisphosphate. Reaction R01068 (Emin_0353), as in step 4 of module M00001.
Step 6: D-Fructose 1,6-bisphosphate <=> D-Fructose 6-phosphate. Reaction R00762. No gene is listed for this step.
Step 7: D-Fructose 6-phosphate + D-Glyceraldehyde 3-phosphate <=> D-Erythrose 4-phosphate + D-Xylulose 5-phosphate (R01067, EC 2.2.1.1). Catalysed by transketolase: Emin_0355.
Step 8: D-Erythrose 4-phosphate + Glycerone phosphate <=> Sedoheptulose 1,7-bisphosphate. Sedoheptulose 1,7-bisphosphate <=> Glycerone phosphate + D-Erythrose 4-phosphate (R01829, EC 4.1.2.13). Catalysed by fructose-bisphosphate aldolase, class II: Emin_0353.
Step 9: From the product of step 7: D-Erythrose 4-phosphate + D-Fructose 6-phosphate <=> Sedoheptulose 7-phosphate + D-Glyceraldehyde 3-phosphate. Reaction R08575. No gene is listed for this step.
Step 10: From the product of step 8: Sedoheptulose 1,7-bisphosphate <=> Sedoheptulose 7-phosphate. Reaction R01845. No gene is listed for this step.
Step 11: Sedoheptulose 7-phosphate + D-Glyceraldehyde 3-phosphate <=> D-Ribose 5-phosphate + D-Xylulose 5-phosphate (R01641, EC 2.2.1.1). Catalysed by transketolase: Emin_0355.
Step 12: D-Ribose 5-phosphate <=> D-Ribulose 5-phosphate (R01056, EC 5.3.1.6). Catalysed by ribose 5-phosphate isomerase B: Emin_1117.
Step 13: From the product of step 11: D-Xylulose 5-phosphate <=> D-Ribulose 5-phosphate. D-Ribulose 5-phosphate <=> D-Xylulose 5-phosphate (R01529, EC 5.1.3.1). Catalysed by ribulose-phosphate 3-epimerase: Emin_0743.
Step 14: D-Ribulose 5-phosphate <=> D-Ribulose 1,5-bisphosphate. Reaction R01523. No gene is listed for this step.

## KDO2-lipid A biosynthesis, Raetz pathway, LpxL-LpxM type (module M00060, partly present)
Step 1: UDP-N-acetyl-alpha-D-glucosamine <=> UDP-3-O-(3-hydroxytetradecanoyl)-N-acetylglucosamine. (3R)-3-Hydroxytetradecanoyl-[acyl-carrier protein] + UDP-N-acetyl-alpha-D-glucosamine <=> Acyl-carrier protein + UDP-3-O-(3-hydroxytetradecanoyl)-N-acetylglucosamine (R04567, EC 2.3.1.129). Catalysed by UDP-N-acetylglucosamine acyltransferase: Emin_0078.
Step 2: UDP-3-O-(3-hydroxytetradecanoyl)-N-acetylglucosamine <=> UDP-3-O-(3-hydroxytetradecanoyl)-D-glucosamine. Reaction R04587. No gene is listed for this step.
Step 3: UDP-3-O-(3-hydroxytetradecanoyl)-D-glucosamine <=> UDP-2,3-bis(3-hydroxytetradecanoyl)glucosamine. UDP-3-O-(3-hydroxytetradecanoyl)-D-glucosamine + (3R)-3-Hydroxytetradecanoyl-[acyl-carrier protein] <=> UDP-2,3-bis(3-hydroxytetradecanoyl)glucosamine + Acyl-carrier protein (R04550, EC 2.3.1.191). Catalysed by UDP-3-O-[3-hydroxymyristoyl] glucosamine N-acyltransferase: Emin_0075.
Step 4: UDP-2,3-bis(3-hydroxytetradecanoyl)glucosamine <=> Lipid X. UDP-2,3-bis(3-hydroxytetradecanoyl)glucosamine + H2O <=> UMP + Lipid X (R04549, EC 3.6.1.54). Catalysed by UDP-2,3-diacylglucosamine hydrolase: Emin_0079.
Step 5: UDP-2,3-bis(3-hydroxytetradecanoyl)glucosamine + Lipid X <=> Lipid A disaccharide. UDP-2,3-bis(3-hydroxytetradecanoyl)glucosamine + Lipid X <=> UDP + Lipid A disaccharide (R04606, EC 2.4.1.182). Catalysed by lipid-A-disaccharide synthase: Emin_1508.
Step 6: Lipid A disaccharide <=> 2,3,2'3'-Tetrakis(3-hydroxytetradecanoyl)-D-glucosaminyl-1,6-beta-D-glucosamine 1,4'-bisphosphate. ATP + Lipid A disaccharide <=> ADP + 2,3,2'3'-Tetrakis(3-hydroxytetradecanoyl)-D-glucosaminyl-1,6-beta-D-glucosamine 1,4'-bisphosphate (R04657, EC 2.7.1.130). Catalysed by tetraacyldisaccharide 4'-kinase: Emin_0620.
Step 7: 2,3,2'3'-Tetrakis(3-hydroxytetradecanoyl)-D-glucosaminyl-1,6-beta-D-glucosamine 1,4'-bisphosphate <=> 3-Deoxy-D-manno-octulosonyl-lipid IV(A). 2,3,2'3'-Tetrakis(3-hydroxytetradecanoyl)-D-glucosaminyl-1,6-beta-D-glucosamine 1,4'-bisphosphate + CMP-3-deoxy-D-manno-octulosonate <=> 3-Deoxy-D-manno-octulosonyl-lipid IV(A) + CMP (R04658, EC 2.4.99.12). Catalysed by 3-deoxy-D-manno-octulosonic-acid transferase: Emin_0553.
Step 8: 3-Deoxy-D-manno-octulosonyl-lipid IV(A) <=> KDO2-lipid IVA. 3-Deoxy-D-manno-octulosonyl-lipid IV(A) + CMP-3-deoxy-D-manno-octulosonate <=> KDO2-lipid IVA + CMP (R05074, EC 2.4.99.13). Catalysed by 3-deoxy-D-manno-octulosonic-acid transferase: Emin_0553.
Step 9: KDO2-lipid IVA <=> Lauroyl-KDO2-lipid IV(A). Dodecanoyl-[acyl-carrier protein] + KDO2-lipid IVA <=> Lauroyl-KDO2-lipid IV(A) + Acyl-carrier protein (R05146, EC 2.3.1.241). Catalysed by Kdo2-lipid IVA lauroyltransferase/acyltransferase: Emin_0899.
Step 10: Lauroyl-KDO2-lipid IV(A) <=> KDO2-lipid A. Reaction R05075. No gene is listed for this step.

## Methionine biosynthesis, aspartate => homoserine => methionine (module M00017, partly present)
Step 1: L-Aspartate <=> 4-Phospho-L-aspartate. Reaction R00480 (Emin_0034), as in step 1 of module M00527.
Step 2: 4-Phospho-L-aspartate <=> L-Aspartate 4-semialdehyde. Reaction R02291 (Emin_0035), as in step 2 of module M00527.
Step 3: L-Aspartate 4-semialdehyde <=> L-Homoserine. Reaction R01773 (Emin_0284, Emin_0860), as in step 3 of module M00018. Alternatively: Reaction R01775 (Emin_0284, Emin_0860), as in step 3 of module M00018.
Step 4: L-Homoserine <=> O-Succinyl-L-homoserine. Succinyl-CoA + L-Homoserine <=> CoA + O-Succinyl-L-homoserine (R01777, EC 2.3.1.46). Catalysed by homoserine O-succinyltransferase/O-acetyltransferase: Emin_0285.
Step 5: O-Succinyl-L-homoserine <=> L-Cystathionine. Reaction R03260. No gene is listed for this step.
Step 6: From the product of step 3: L-Homoserine <=> O-Phospho-L-homoserine. Reaction R01771 (Emin_0858), as in step 4 of module M00018.
Step 7: O-Phospho-L-homoserine <=> L-Cystathionine. Reaction R13363. No gene is listed for this step.
Step 8: L-Cystathionine <=> L-Homocysteine. L-Cystathionine + H2O <=> L-Homocysteine + Ammonia + Pyruvate (R01286, EC 4.4.1.13). Catalysed by cysteine-S-conjugate beta-lyase: Emin_0917.
Step 9: L-Homocysteine <=> L-Methionine. Reaction R00946 or R04405. No gene is listed for this step.

## C5 isoprenoid biosynthesis, non-mevalonate pathway (module M00096, partly present)
Step 1: D-Glyceraldehyde 3-phosphate + Pyruvate <=> 1-Deoxy-D-xylulose 5-phosphate. Pyruvate + D-Glyceraldehyde 3-phosphate <=> 1-Deoxy-D-xylulose 5-phosphate + CO2 (R05636, EC 2.2.1.7). Catalysed by 1-deoxy-D-xylulose-5-phosphate synthase: Emin_0268.
Step 2: 1-Deoxy-D-xylulose 5-phosphate <=> 2-C-Methyl-D-erythritol 4-phosphate. 2-C-Methyl-D-erythritol 4-phosphate + NADP+ <=> 1-Deoxy-D-xylulose 5-phosphate + NADPH + H+ (R05688, EC 1.1.1.267). Catalysed by 1-deoxy-D-xylulose-5-phosphate reductoisomerase: Emin_0690.
Step 3: 2-C-Methyl-D-erythritol 4-phosphate <=> 4-(Cytidine 5'-diphospho)-2-C-methyl-D-erythritol. 2-C-Methyl-D-erythritol 4-phosphate + CTP <=> 4-(Cytidine 5'-diphospho)-2-C-methyl-D-erythritol + Diphosphate (R05633, EC 2.7.7.60). Catalysed by 2-C-methyl-D-erythritol 4-phosphate cytidylyltransferase / 2-C-methyl-D-erythritol 2,4-cyclodiphosphate synthase: Emin_1165.
Step 4: 4-(Cytidine 5'-diphospho)-2-C-methyl-D-erythritol <=> 2-Phospho-4-(cytidine 5'-diphospho)-2-C-methyl-D-erythritol. 4-(Cytidine 5'-diphospho)-2-C-methyl-D-erythritol + ATP <=> 2-Phospho-4-(cytidine 5'-diphospho)-2-C-methyl-D-erythritol + ADP (R05634, EC 2.7.1.148). Catalysed by 4-diphosphocytidyl-2-C-methyl-D-erythritol kinase: Emin_0501.
Step 5: 2-Phospho-4-(cytidine 5'-diphospho)-2-C-methyl-D-erythritol <=> 2-C-Methyl-D-erythritol 2,4-cyclodiphosphate. 2-Phospho-4-(cytidine 5'-diphospho)-2-C-methyl-D-erythritol <=> 2-C-Methyl-D-erythritol 2,4-cyclodiphosphate + CMP (R05637, EC 4.6.1.12). Catalysed by 2-C-methyl-D-erythritol 4-phosphate cytidylyltransferase / 2-C-methyl-D-erythritol 2,4-cyclodiphosphate synthase: Emin_1165.
Step 6: 2-C-Methyl-D-erythritol 2,4-cyclodiphosphate <=> 1-Hydroxy-2-methyl-2-butenyl 4-diphosphate. 2-C-Methyl-D-erythritol 2,4-cyclodiphosphate + 2 Reduced ferredoxin <=> 1-Hydroxy-2-methyl-2-butenyl 4-diphosphate + H2O + 2 Oxidized ferredoxin (R08689, EC 1.17.7.1). Catalysed by (E)-4-hydroxy-3-methylbut-2-enyl-diphosphate synthase: Emin_0687. Alternatively: 1-Hydroxy-2-methyl-2-butenyl 4-diphosphate + H2O + Oxidized flavodoxin <=> 2-C-Methyl-D-erythritol 2,4-cyclodiphosphate + Reduced flavodoxin (R10859, EC 1.17.7.3). Catalysed by (E)-4-hydroxy-3-methylbut-2-enyl-diphosphate synthase: Emin_0687.
Step 7: 1-Hydroxy-2-methyl-2-butenyl 4-diphosphate <=> Isopentenyl diphosphate. Reaction R05884. No gene is listed for this step.
Step 8: Isopentenyl diphosphate <=> Dimethylallyl diphosphate. Reaction R01123. No gene is listed for this step.

## De novo pyrimidine biosynthesis, glutamine (+ PRPP) => UMP (module M00051, partly present)
Step 1: L-Glutamine <=> Carbamoyl phosphate. 2 ATP + L-Glutamine + HCO3- + H2O <=> 2 ADP + Orthophosphate + L-Glutamate + Carbamoyl phosphate (R00575, EC 6.3.5.5). Catalysed by carbamoyl-phosphate synthase large subunit: Emin_1033; carbamoyl-phosphate synthase small subunit: Emin_1032.
Step 2: Carbamoyl phosphate <=> N-Carbamoyl-L-aspartate. Carbamoyl phosphate + L-Aspartate <=> Orthophosphate + N-Carbamoyl-L-aspartate (R01397, EC 2.1.3.2). Catalysed by aspartate carbamoyltransferase catalytic subunit: Emin_0725.
Step 3: N-Carbamoyl-L-aspartate <=> (S)-Dihydroorotate. (S)-Dihydroorotate + H2O <=> N-Carbamoyl-L-aspartate (R01993, EC 3.5.2.3). Catalysed by dihydroorotase: Emin_0726.
Step 4: (S)-Dihydroorotate <=> Orotate. (S)-Dihydroorotate + NAD+ <=> Orotate + H+ + NADH (R01869, EC 1.3.1.14). Catalysed by dihydroorotate dehydrogenase electron transfer subunit: Emin_0728; dihydroorotate dehydrogenase (NAD+) catalytic subunit: Emin_0729.
Step 5: Orotate + 5-Phospho-alpha-D-ribose 1-diphosphate <=> Orotidine 5'-phosphate. Orotidine 5'-phosphate + Diphosphate <=> Orotate + 5-Phospho-alpha-D-ribose 1-diphosphate (R01870, EC 2.4.2.10). Catalysed by orotate phosphoribosyltransferase: Emin_0417, Emin_1343.
Step 6: Orotidine 5'-phosphate <=> UMP. Orotidine 5'-phosphate <=> UMP + CO2 (R00965, EC 4.1.1.23). Catalysed by orotidine-5'-phosphate decarboxylase: Emin_0730.

## Pyrimidine deoxyribonucleotide biosynthesis, UDP => dTTP (module M00938, partly present)
Step 1: UDP <=> dUDP. Reaction R02018. No gene is listed for this step.
Step 2: dUDP <=> dUTP. ATP + dUDP <=> ADP + dUTP (R02331, EC 2.7.4.6). Catalysed by nucleoside-diphosphate kinase: Emin_1527.
Step 3: dUTP <=> dUMP. dUTP + H2O <=> dUMP + Diphosphate (R02100, EC 3.6.1.23). Catalysed by dUTP diphosphatase: Emin_0554.
Step 4: dUMP <=> dTMP. 5,10-Methylenetetrahydrofolate + dUMP + NADPH + H+ <=> Tetrahydrofolate + dTMP + NADP+ (R06613, EC 2.1.1.148). Catalysed by thymidylate synthase (FAD): Emin_0062.
Step 5: dTMP <=> dTDP. ATP + dTMP <=> ADP + dTDP (R02094, EC 2.7.4.9). Catalysed by dTMP kinase: Emin_1461.
Step 6: dTDP <=> dTTP. ATP + dTDP <=> ADP + dTTP (R02093, EC 2.7.4.6). Catalysed by nucleoside-diphosphate kinase: Emin_1527.

## Deoxyribonucleotide biosynthesis, ADP/GDP/CDP/UDP => dATP/dGTP/dCTP/dUTP (module M00053, partly present)
Step 1: ADP <=> dADP. Reaction R02017. No gene is listed for this step.
Step 2: dADP <=> dATP. ATP + dADP <=> ADP + dATP (R01137, EC 2.7.4.6). Catalysed by nucleoside-diphosphate kinase: Emin_1527.
Step 3: New starting compound: GDP <=> dGDP. Reaction R02019. No gene is listed for this step.
Step 4: dGDP <=> dGTP. ATP + dGDP <=> ADP + dGTP (R01857, EC 2.7.4.6). Catalysed by nucleoside-diphosphate kinase: Emin_1527.
Step 5: New starting compound: CDP <=> dCDP. Reaction R02024. No gene is listed for this step.
Step 6: dCDP <=> dCTP. ATP + dCDP <=> ADP + dCTP (R02326, EC 2.7.4.6). Catalysed by nucleoside-diphosphate kinase: Emin_1527.
Step 7: New starting compound: UDP <=> dUDP. Reaction R02018. No gene is listed for this step.
Step 8: dUDP <=> dUTP. Reaction R02331 (Emin_1527), as in step 2 of module M00938.

## NAD biosynthesis, aspartate => quinolinate => NAD (module M00115, partly present)
Step 1: L-Aspartate <=> Iminoaspartate. L-Aspartate + Oxygen <=> Iminoaspartate + Hydrogen peroxide (R00481, EC 1.4.3.16). Catalysed by L-aspartate oxidase: Emin_0330.
Step 2: Iminoaspartate <=> Quinolinate. Quinolinate + 2 H2O + Orthophosphate <=> Iminoaspartate + Glycerone phosphate (R04292, EC 2.5.1.72). Catalysed by quinolinate synthase: Emin_0419.
Step 3: Quinolinate <=> Nicotinate D-ribonucleotide. Nicotinate D-ribonucleotide + Diphosphate + CO2 <=> Quinolinate + 5-Phospho-alpha-D-ribose 1-diphosphate (R03348, EC 2.4.2.19). Catalysed by nicotinate-nucleotide pyrophosphorylase (carboxylating): Emin_0420.
Step 4: Nicotinate D-ribonucleotide <=> Deamino-NAD+. Reaction R03005. No gene is listed for this step.
Step 5: Deamino-NAD+ <=> NAD+. ATP + Deamino-NAD+ + L-Glutamine + H2O <=> AMP + Diphosphate + NAD+ + L-Glutamate (R00257, EC 6.3.5.1). Catalysed by NAD+ synthase (glutamine-hydrolysing): Emin_0652.

## Pyridoxal phosphate biosynthesis, erythrose-4P => pyridoxal-P (module M00124, partly present)
Step 1: D-Erythrose 4-phosphate <=> 4-Phospho-D-erythronate. Reaction R01825. No gene is listed for this step.
Step 2: 4-Phospho-D-erythronate <=> 2-Oxo-3-hydroxy-4-phosphobutanoate. Reaction R04210. No gene is listed for this step.
Step 3: 2-Oxo-3-hydroxy-4-phosphobutanoate <=> O-Phospho-4-hydroxy-L-threonine. O-Phospho-4-hydroxy-L-threonine + 2-Oxoglutarate <=> 2-Oxo-3-hydroxy-4-phosphobutanoate + L-Glutamate (R05085, EC 2.6.1.52). Catalysed by phosphoserine aminotransferase: Emin_0711.
Step 4: O-Phospho-4-hydroxy-L-threonine <=> 2-Amino-3-oxo-4-phosphonooxybutyrate. O-Phospho-4-hydroxy-L-threonine + NAD+ <=> 2-Amino-3-oxo-4-phosphonooxybutyrate + NADH + H+ (R05681, EC 1.1.1.262). Catalysed by 4-hydroxythreonine-4-phosphate dehydrogenase: Emin_1482.
Step 5: 2-Amino-3-oxo-4-phosphonooxybutyrate <=> 3-Amino-2-oxopropyl phosphate. 2-Amino-3-oxo-4-phosphonooxybutyrate <=> 3-Amino-2-oxopropyl phosphate + CO2 (R07406, EC 1.1.1.262). Catalysed by 4-hydroxythreonine-4-phosphate dehydrogenase: Emin_1482.
Step 6: 3-Amino-2-oxopropyl phosphate <=> Pyridoxine phosphate. 3-Amino-2-oxopropyl phosphate + 1-Deoxy-D-xylulose 5-phosphate <=> Pyridoxine phosphate + Orthophosphate + 2 H2O (R05838, EC 2.6.99.2). Catalysed by pyridoxine 5-phosphate synthase: Emin_1320.
Step 7: Pyridoxine phosphate <=> Pyridoxal phosphate. Reaction R00278. No gene is listed for this step.

## C10-C20 isoprenoid biosynthesis, bacteria (module M00364, partly present)
Step 1: Dimethylallyl diphosphate + Isopentenyl diphosphate <=> Geranyl diphosphate. Dimethylallyl diphosphate + Isopentenyl diphosphate <=> Diphosphate + Geranyl diphosphate (R01658, EC 2.5.1.1). Catalysed by geranylgeranyl diphosphate synthase, type II: Emin_0267.
Step 2: Geranyl diphosphate + Isopentenyl diphosphate <=> trans,trans-Farnesyl diphosphate. Geranyl diphosphate + Isopentenyl diphosphate <=> Diphosphate + trans,trans-Farnesyl diphosphate (R02003, EC 2.5.1.10). Catalysed by geranylgeranyl diphosphate synthase, type II: Emin_0267.
Step 3: trans,trans-Farnesyl diphosphate + Isopentenyl diphosphate <=> Geranylgeranyl diphosphate. trans,trans-Farnesyl diphosphate + Isopentenyl diphosphate <=> Diphosphate + Geranylgeranyl diphosphate (R02061, EC 2.5.1.29). Catalysed by geranylgeranyl diphosphate synthase, type II: Emin_0267.

## Coenzyme A biosynthesis, pantothenate => CoA (module M00120, partly present)
Step 1: Pantothenate <=> D-4'-Phosphopantothenate. ATP + Pantothenate <=> ADP + D-4'-Phosphopantothenate (R03018, EC 2.7.1.33). Catalysed by type III pantothenate kinase: Emin_0395.
Step 2: D-4'-Phosphopantothenate <=> (R)-4'-Phosphopantothenoyl-L-cysteine. Reaction R04230 or R04231. No gene is listed for this step.
Step 3: (R)-4'-Phosphopantothenoyl-L-cysteine <=> Pantetheine 4'-phosphate. Reaction R03269. No gene is listed for this step.
Step 4: Pantetheine 4'-phosphate <=> Dephospho-CoA. ATP + Pantetheine 4'-phosphate <=> Diphosphate + Dephospho-CoA (R03035, EC 2.7.7.3). Catalysed by pantetheine-phosphate adenylyltransferase: Emin_0106.
Step 5: Dephospho-CoA <=> CoA. ATP + Dephospho-CoA <=> ADP + CoA (R00130, EC 2.7.1.24). Catalysed by dephospho-CoA kinase: Emin_0498.

## dTDP-L-Rha biosynthesis, Glc-1P => dTDP-L-Rha (module M00793, partly present)
Step 1: D-Glucose 1-phosphate <=> dTDP-glucose. dTTP + D-Glucose 1-phosphate <=> Diphosphate + dTDP-glucose (R02328, EC 2.7.7.24). Catalysed by glucose-1-phosphate thymidylyltransferase: Emin_0865.
Step 2: dTDP-glucose <=> dTDP-4-oxo-6-deoxy-D-glucose. dTDP-glucose <=> dTDP-4-oxo-6-deoxy-D-glucose + H2O (R06513, EC 4.2.1.46). Catalysed by dTDP-glucose 4,6-dehydratase: Emin_0861.
Step 3: dTDP-4-oxo-6-deoxy-D-glucose <=> dTDP-4-dehydro-beta-L-rhamnose (R06514, EC 5.1.3.13). Catalysed by dTDP-4-dehydrorhamnose 3,5-epimerase: Emin_0864.
Step 4: dTDP-4-dehydro-beta-L-rhamnose <=> dTDP-L-rhamnose. Reaction R02777. No gene is listed for this step.

## Polyamine biosynthesis, arginine => agmatine => putrescine => spermidine (module M00133, partly present)
Step 1: L-Arginine <=> Agmatine. L-Arginine <=> Agmatine + CO2 (R00566, EC 4.1.1.19). Catalysed by arginine decarboxylase: Emin_1009; arginine decarboxylase: Emin_1537.
Step 2: Agmatine <=> Putrescine. Agmatine + H2O <=> Putrescine + Urea (R01157, EC 3.5.3.11). Catalysed by agmatinase: Emin_1538.
Step 3: New starting compound: S-Adenosyl-L-methionine <=> S-Adenosylmethioninamine. Reaction R00178. No gene is listed for this step.
Step 4: S-Adenosylmethioninamine + Putrescine <=> Spermidine. Reaction R01920. No gene is listed for this step.

## Citrate cycle, first carbon oxidation, oxaloacetate => 2-oxoglutarate (module M00010, partly present)
Step 1: Oxaloacetate + Acetyl-CoA <=> Citrate. Citrate + CoA <=> Acetyl-CoA + H2O + Oxaloacetate (R00351, EC 2.3.3.3). Catalysed by citrate (Re)-synthase: Emin_0401.
Step 2: Citrate <=> Isocitrate. Reaction R01325 then R01900 or R01324. No gene is listed for this step.
Step 3: Isocitrate <=> 2-Oxoglutarate. Isocitrate + NAD+ <=> 2-Oxoglutarate + CO2 + NADH + H+ (R00709, EC 1.1.1.41). Catalysed by isocitrate dehydrogenase (NAD+): Emin_0404.

## Glycogen degradation, glycogen => glucose-6P (module M00855, partly present)
Step 1: Starch <=> D-Glucose 1-phosphate. Starch + Orthophosphate <=> Amylose + D-Glucose 1-phosphate (R02111, EC 2.4.1.1). Catalysed by glycogen phosphorylase: Emin_0273; 4-alpha-glucanotransferase: Emin_0386.
Step 2: D-Glucose 1-phosphate <=> D-Glucose 6-phosphate (R08639, EC 5.4.2.2). Catalysed by phosphoglucomutase: Emin_1269.

## Lipoic acid biosynthesis, plants and bacteria, octanoyl-ACP => dihydrolipoyl-E2/H (module M00881, partly present)
Step 1: Octanoyl-[acp] <=> [Lipoyl-carrier protein E2]-N6-octanoyl-L-lysine. Reaction R12427. No gene is listed for this step.
Step 2: [Lipoyl-carrier protein E2]-N6-octanoyl-L-lysine <=> Enzyme N6-(dihydrolipoyl)lysine. [Lipoyl-carrier protein E2]-N6-octanoyl-L-lysine + [Fe-S] cluster scaffold protein carrying a [4Fe-4S]2+ cluster + 2 S-Adenosyl-L-methionine + 2 Reduced [2Fe-2S] ferredoxin + 8 H+ <=> Enzyme N6-(dihydrolipoyl)lysine + [Fe-S] cluster scaffold protein + 2 Hydrogen sulfide + 4 Fe2+ + 2 L-Methionine + 2 5'-Deoxyadenosine + 2 Oxidized [2Fe-2S] ferredoxin (R12423, EC 2.8.1.8). Catalysed by lipoyl synthase: Emin_0381.
Step 3: From the substrate of step 1: Octanoyl-[acp] <=> [Glycine cleavage system H]-N6-octanoyl-L-lysine. Reaction R12428. No gene is listed for this step.
Step 4: [Glycine cleavage system H]-N6-octanoyl-L-lysine <=> Dihydrolipoylprotein. [Glycine cleavage system H]-N6-octanoyl-L-lysine + [Fe-S] cluster scaffold protein carrying a [4Fe-4S]2+ cluster + 2 S-Adenosyl-L-methionine + 2 Reduced [2Fe-2S] ferredoxin + 8 H+ <=> Dihydrolipoylprotein + [Fe-S] cluster scaffold protein + 2 Hydrogen sulfide + 4 Fe2+ + 2 L-Methionine + 2 5'-Deoxyadenosine + 2 Oxidized [2Fe-2S] ferredoxin (R12424, EC 2.8.1.8). Catalysed by lipoyl synthase: Emin_0381.

## Guanine ribonucleotide degradation, GMP => Urate (module M00959, partly present)
Step 1: GMP <=> Guanosine. Reaction R01227. No gene is listed for this step.
Step 2: Guanosine <=> Guanine. Guanosine + Orthophosphate <=> Guanine + alpha-D-Ribose 1-phosphate (R02147, EC 2.4.2.1). Catalysed by purine-nucleoside phosphorylase: Emin_0630; purine-nucleoside/S-methyl-5'-thioadenosine phosphorylase / adenosine deaminase: Emin_0279.
Step 3: Guanine <=> Xanthine. Guanine + H2O <=> Xanthine + Ammonia (R01676, EC 3.5.4.3). Catalysed by guanine deaminase: Emin_0107.
Step 4: Xanthine <=> Urate. Reaction R02103 or R02107. No gene is listed for this step.

## GDP-DDmanHep biosynthesis, sedoheptulose-7P => GDP-DDmanHep (module M01028, partly present)
Step 1: Sedoheptulose 7-phosphate <=> D-glycero-alpha-D-manno-Heptose 7-phosphate (R09769, EC 5.3.1.28). Catalysed by D-sedoheptulose 7-phosphate isomerase: Emin_1118.
Step 2: D-glycero-alpha-D-manno-Heptose 7-phosphate <=> D-glycero-alpha-D-manno-Heptose 1,7-bisphosphate. Reaction R09770. No gene is listed for this step.
Step 3: D-glycero-alpha-D-manno-Heptose 1,7-bisphosphate <=> D-glycero-alpha-D-manno-Heptose 1-phosphate. D-glycero-alpha-D-manno-Heptose 1,7-bisphosphate + H2O <=> D-glycero-alpha-D-manno-Heptose 1-phosphate + Orthophosphate (R09771, EC 3.1.3.83). Catalysed by D-glycero-D-manno-heptose 1,7-bisphosphate phosphatase: Emin_0900.
Step 4: D-glycero-alpha-D-manno-Heptose 1-phosphate <=> GDP-D-glycero-alpha-D-manno-heptose. Reaction R09772. No gene is listed for this step.

## Further reactions
  Acetoacetyl-[acp] <=> (3R)-3-Hydroxybutanoyl-[acyl-carrier protein]. (3R)-3-Hydroxybutanoyl-[acyl-carrier protein] + NADP+ <=> Acetoacetyl-[acp] + NADPH + H+ (R04533, EC 1.1.1.100). Catalysed by 3-oxoacyl-[acyl-carrier protein] reductase: Emin_0659.
  (3R)-3-Hydroxybutanoyl-[acyl-carrier protein] <=> But-2-enoyl-[acyl-carrier protein]. (3R)-3-Hydroxybutanoyl-[acyl-carrier protein] <=> But-2-enoyl-[acyl-carrier protein] + H2O (R04428, EC 4.2.1.59). Catalysed by 3-hydroxyacyl-[acyl-carrier-protein] dehydratase: Emin_0077.
  3-Oxohexanoyl-[acp] <=> (3R)-3-Hydroxyhexanoyl-[acyl-carrier protein]. (3R)-3-Hydroxyhexanoyl-[acyl-carrier protein] + NADP+ <=> 3-Oxohexanoyl-[acp] + NADPH + H+ (R04953, EC 1.1.1.100). Catalysed by 3-oxoacyl-[acyl-carrier protein] reductase: Emin_0659.
  (3R)-3-Hydroxyhexanoyl-[acyl-carrier protein] <=> trans-Hex-2-enoyl-[acp]. (3R)-3-Hydroxyhexanoyl-[acyl-carrier protein] <=> trans-Hex-2-enoyl-[acp] + H2O (R04954, EC 4.2.1.59). Catalysed by 3-hydroxyacyl-[acyl-carrier-protein] dehydratase: Emin_0077.
  3-Oxooctanoyl-[acp] <=> (3R)-3-Hydroxyoctanoyl-[acyl-carrier protein]. (3R)-3-Hydroxyoctanoyl-[acyl-carrier protein] + NADP+ <=> 3-Oxooctanoyl-[acp] + NADPH + H+ (R04536, EC 1.1.1.100). Catalysed by 3-oxoacyl-[acyl-carrier protein] reductase: Emin_0659.
  (3R)-3-Hydroxyoctanoyl-[acyl-carrier protein] <=> trans-Oct-2-enoyl-[acp]. (3R)-3-Hydroxyoctanoyl-[acyl-carrier protein] <=> trans-Oct-2-enoyl-[acp] + H2O (R04537, EC 4.2.1.59). Catalysed by 3-hydroxyacyl-[acyl-carrier-protein] dehydratase: Emin_0077.
